# C5-Branched dibasic acid metabolism - Rhodococcus sp. RCBS9
KEGG pathway rhrc00660
Organism: Rhodococcus sp. RCBS9 (Prokaryotes > Bacteria > Actinomycetota > Rhodococcus)
Genes are placed on KEGG's reference pathway by orthology. The organism may not use every step.
Only part of this genome's gene assignments is listed here.
Class: Metabolism > Carbohydrate metabolism

Reactions
  (R)-2-Methylmalate <=> 2-Methylmaleate. (R)-2-Methylmalate <=> 2-Methylmaleate + H2O (R03896, EC 4.2.1.35). Catalysed by 3-isopropylmalate/(R)-2-methylmalate dehydratase large subunit: leuC (P0M12_24060); 3-isopropylmalate/(R)-2-methylmalate dehydratase small subunit: leuD (P0M12_24065).
  2-Methylmaleate <=> D-erythro-3-Methylmalate. 2-Methylmaleate + H2O <=> D-erythro-3-Methylmalate (R03898, EC 4.2.1.35). Catalysed by 3-isopropylmalate/(R)-2-methylmalate dehydratase large subunit: leuC; 3-isopropylmalate/(R)-2-methylmalate dehydratase small subunit: leuD.
  Pyruvate => (S)-2-Acetolactate. (S)-2-Acetolactate + CO2 <=> 2 Pyruvate (R00226, EC 2.2.1.6). Catalysed by acetolactate synthase I/III small subunit: ilvN (P0M12_24000).
  Itaconate <=> Itaconyl-CoA. ATP + Itaconate + CoA <=> ADP + Orthophosphate + Itaconyl-CoA (R02404, EC 6.2.1.5). Catalysed by succinyl-CoA synthetase alpha subunit: sucD (P0M12_04220); succinyl-CoA synthetase beta subunit: sucC (P0M12_04225).
